Organism: Mus musculus
Category: Metabolic
Propagated by homology from PW037785

Summary:
A triglyceride (TG, triacylglycerol, TAG, or triacylglyceride) is an ester derived from glycerol and three fatty acids. Triglycerides are the main constituents of body fat in humans and other animals, as well as vegetable fat. They are also present in the blood to enable the bidirectional transference of adipose fat and blood glucose from the liver, and are a major component of human skin oils. (Wikipedia) De novo biosynthesis of triglycerides is also known as the phosphatidic acid pathway, and it is mainly associated with the liver and adipose tissue. All membrane-localized enzymes are coloured dark green in the image. First, dihydroxyacetone phosphate (or glycerone phosphate) from glycolysis is used by the cytosolic enzyme glycerol-3-phosphate dehydrogenase [NAD(+)] to synthesize sn-glycerol 3-phosphate. Second, the mitochondrial outer membrane enzyme glycerol-3-phosphate acyltransferase esterifies an acyl-group to the sn-1 position of sn-glycerol 3-phosphate to form 1-acyl-sn-glycerol 3-phosphate (lysophosphatidic acid or LPA). The next three steps are localized to the endoplasmic reticulum membrane. The enzyme 1-acyl-sn-glycerol-3-phosphate acyltransferase converts LPA into phosphatidic acid (1,2-diacyl-sn-glycerol 3-phosphate) by esterifying an acyl-group to the sn-2 position of the glycerol backbone. Next, magnesium-dependent phosphatidate phosphatase catalyzes the conversion of phosphatidic acid into diacylglycerol. Last, the enzyme diacylglycerol O-acyltransferase synthesizes triacylglycerol from diacylglycerol and a fatty acyl-CoA.

Reactions among these elements:
1. Dihydroxyacetone phosphate + NADH => Glycerol 3-phosphate + NAD; catalyst: Glycerol-3-phosphate dehydrogenase [NAD(+)], cytoplasmic (Gpd1)
2. Erucoyl-CoA + Glycerol 3-phosphate => Coenzyme A + LysoPA(22:1(13Z)/0:0); catalyst: Glycerol-3-phosphate acyltransferase (Gpam)
3. LysoPA(22:1(13Z)/0:0) + Dihomo-γ-Linolenoyl-CoA => Coenzyme A + PA(22:1(13Z)/20:3(8Z,11Z,14Z)); catalyst: 1-Acyl-sn-glycerol-3-phosphate acyltransferase
4. PA(22:1(13Z)/20:3(8Z,11Z,14Z)) + Water => DG(22:1(13Z)/20:3(8Z,11Z,14Z)/0:0) + Phosphate; catalyst: Phosphatidate phosphatase
5. DG(22:1(13Z)/20:3(8Z,11Z,14Z)/0:0) + Docosadienoyl-CoA => TG(22:1(13Z)/20:3(8Z,11Z,14Z)/22:2(13Z,16Z)) + Coenzyme A; catalyst: Diacylglycerol O-acyltransferase

Proteins:
Glycerol-3-phosphate dehydrogenase [NAD(+)], cytoplasmic (Gpd1, P13707)

Metabolites:
Coenzyme A; DG(22:1(13Z)/20:3(8Z,11Z,14Z)/0:0); Dihomo-γ-Linolenoyl-CoA; Dihydroxyacetone phosphate; Docosadienoyl-CoA; Erucoyl-CoA; Glycerol 3-phosphate; Hydrogen Ion; LysoPA(22:1(13Z)/0:0); NAD; NADH; PA(22:1(13Z)/20:3(8Z,11Z,14Z)); Phosphate; TG(22:1(13Z)/20:3(8Z,11Z,14Z)/22:2(13Z,16Z)); Water

Pathway: De Novo Triacylglycerol Biosynthesis TG(22:1(13Z)/20:3(8Z,11Z,14Z)/22:2(13Z,16Z)) (PW147142)